One subsystem of Path2Models BMID000000142664, a genome-scale metabolic model of Chlamydia trachomatis F/SW5: 13 reactions and 20 genes.
The model assigns no subsystems; reactions are grouped by the KEGG pathway of their KEGG reaction, so a group may be only a fragment of its pathway. Arrows are two-way because the pipeline did not curate directions.

1. protoheme ferro-lyase (protoporphyrin-forming), EC 4.99.1.1
   2 H(+) + heme b <-> Fe(2+) + Protoporphyrin  (intracellular)
   Genes: FSW5_4941 or MetaCyc_GJU4_515_MONOMER

2. protoporphyrinogen-IX:oxygen oxidoreductase, EC 1.3.3.4
   3 hydrogen peroxide + Protoporphyrin <-> protoporphyrinogen(2-) + 3 dioxygen  (intracellular)
   Genes: FSW5_7571 or MetaCyc_GJU4_790_MONOMER

3. Coproporphyrinogen:oxygen oxidoreductase(decarboxylating), EC 1.3.3.3
   2 H(+) + dioxygen + coproporphyrinogen III(4-) <-> 2 CO(2) + 2 H2O + protoporphyrinogen(2-)  (intracellular)
   Genes: FSW5_0531 or FSW5_7581 or MetaCyc_GJU4_791_MONOMER

4. coproporphyrinogen-III:S-adenosyl-L-methionine oxidoreductase(decarboxylating), EC 1.3.99.22
   2 CO(2) + 2 5'-deoxyadenosine + protoporphyrinogen(2-) + 2 L-methionine zwitterion <-> 2 S-adenosyl-L-methionine + coproporphyrinogen III(4-)  (intracellular)
   Genes: FSW5_0531 or FSW5_7581 or MetaCyc_GJU4_55_MONOMER

5. Uroporphyrinogen-III carboxy-lyase, EC 4.1.1.37
   4 H(+) + uroporphyrinogen III(8-) <-> 4 CO(2) + coproporphyrinogen III(4-)  (intracellular)
   Genes: FSW5_7591 or MetaCyc_GJU4_792_MONOMER

6. Uroporphyrinogen I carboxy-lyase, EC 4.1.1.37
   4 H(+) + uroporphyrinogen I <-> 4 CO(2) + coproporphyrinogen I  (intracellular)
   Genes: FSW5_7591 or MetaCyc_GJU4_792_MONOMER

7. protoporphyrinogen IX:menaquinone oxidoreductase, EC 1.3.5.3
   Protoporphyrin + 3 Menaquinol <-> protoporphyrinogen(2-) + 3 Menaquinone  (intracellular)
   Genes: FSW5_7571

8. Hydroxymethylbilane hydro-lyase(cyclizing), EC 4.2.1.75
   H2O + uroporphyrinogen III(8-) <-> preuroporphyrinogen(8-)  (intracellular)
   Genes: FSW5_4411

9. porphobilinogen:(4-[2-carboxyethyl]-3-[carboxymethyl]pyrrol-2-yl)methyltransferase (hydrolysing), EC 2.5.1.61, 4.2.1.24, 4.3.1.8
   H2O + 4 porphobilinogen(1-) <-> 4 NH4(+) + preuroporphyrinogen(8-)  (intracellular)
   Genes: FSW5_3011

10. 5-aminolevulinate hydro-lyase (adding 5-aminolevulinate and cyclizing; porphobilinogen-forming), EC 4.2.1.24
   H(+) + 2 H2O + porphobilinogen(1-) <-> 2 5-aminolevulinate  (intracellular)
   Genes: FSW5_6441 or MetaCyc_GJU4_667_MONOMER

11. (S)-4-Amino-5-oxopentanoate 4,5-aminomutase, EC 5.4.3.8
   5-aminolevulinate <-> (S)-4-amino-5-oxopentanoic acid zwitterion  (intracellular)
   Genes: FSW5_2111 or MetaCyc_GJU4_221_MONOMER

12. L-glutamate-semialdehyde: NADP+ oxidoreductase(L-glutamyl-tRNA(Glu)-forming), EC 1.2.1.70
   H(+) + NADPH + L-glutamyl-tRNA(Glu) <-> (S)-4-amino-5-oxopentanoic acid zwitterion + NADP(+) + tRNA(Glu)  (intracellular)
   Genes: FSW5_6741 or MetaCyc_GJU4_699_MONOMER

13. L-glutamate:tRNA(Glu) ligase (AMP-forming), EC 6.1.1.17, 6.1.1.24
   ATP + L-glutamate + tRNA(Glu) <-> diphosphate(3-) + AMP + L-glutamyl-tRNA(Glu)  (intracellular)
   Genes: FSW5_4541 or MetaCyc_GJU4_472_MONOMER

Subsystem: Porphyrin and chlorophyll metabolism